Glycine, serine and threonine metabolism in an organism or community that the file does not name
Subsystem of S83_minglc_871_04-11-2021 (andreas-wagner-uzh/community-assembly-2022), a genome-scale metabolic model of an organism or community that the file does not name. It holds 6 reactions.
The model file names no subsystems; reactions are grouped by the subsystem or pathway that their identifiers have in BiGG, VMH, KEGG or MetaCyc, so a group may be only a fragment of its pathway.

1. L-Arginine:glycine amidinotransferase
   Glycine + L-Arginine -> Ornithine + Glycocyamine  (cytosol)

2. Aminoacetic acid:oxygen oxidoreductase (deaminating)
   H2O + O2 + Glycine -> NH3 + H2O2 + glx  (cytosol)

3. L-Homoserine:NAD+ oxidoreductase
   NAD + hom-L <-> NADH + H+ + aspsa  (cytosol)

4. Succinyl-CoA:glycine C-succinyl-transferase(decarboxylating)
   Glycine + Succinyl-CoA -> CoA + CO2 + 5aop  (cytosol)

5. L-Cystathionine Lysteine-lyase (deaminating)
   H2O + (2R)-2-azaniumyl-4-{[(2R)-2-azaniumyl-2-carboxylatoethyl]sulfanyl}butanoate -> NH3 + L-Cysteine + 2-Oxobutyrate  (cytosol)

6. L-Serine:pyruvate aminotransferase
   Pyruvate + L-Serine <-> L-Alanine + hpyr  (cytosol)